EMBL GEMs Corynebacterium variabile NRRL B 4201: 4 hydroxyphenylacetate catabolism
Organism: Corynebacterium variabile NRRL B 4201
7 reactions and 2 genes.
The model file names no subsystems; reactions are grouped by the subsystem or pathway that their identifiers have in BiGG, VMH, KEGG or MetaCyc, so a group may be only a fragment of its pathway.

1. 4 hydroxyphenylacetate 3 monooxygenase FADH2, EC 1.14.14.9
   FADH2 + O2 + 4-Hydroxyphenylacetate => FAD + H2O + 3-4-Dihydroxyphenylacetate  (cytosol)

2. 3 4 dihydroxyphenylacetate 2 3 dioxygenase, EC 1.13.11.15
   O2 + 3-4-Dihydroxyphenylacetate => H+ + 2-Hydroxy-5-carboxymethylmuconate-Semialdehyde  (cytosol)

3. 4 carboxy 2 hydroxymuconate 6 semialdehyde dehydrogenase, EC 1.2.1.60
   H2O + NAD+ + 2-Hydroxy-5-carboxymethylmuconate-Semialdehyde => 2 H+ + NADH + 5-Carboxymethyl-2-hydroxymuconate  (cytosol)
   Genes: WP_030197339.1

4. 5 carboxymethyl 2 hydroxymuconate delta isomerase, EC 5.3.3.10
   5-Carboxymethyl-2-hydroxymuconate => 5-Carboxy-2-oxohept-3-enedioate  (cytosol)

5. 5 carboxy 2 oxohept 3 enedioate decarboxylation
   H+ + 5-Carboxy-2-oxohept-3-enedioate => CO2 + 2-Hydroxyhepta-2-4-dienedioate  (cytosol)
   Genes: WP_030146716.1

6. 2hh24dd hydratase
   H2O + 2-Hydroxyhepta-2-4-dienedioate => 4-Hydroxy-2-ketopimelate  (cytosol)

7. 4h2kpi Lyase, EC 4.1.2.52
   4-Hydroxy-2-ketopimelate => Pyruvate + Succinic semialdehyde  (cytosol)

Genes: WP_030197339.1, WP_030146716.1